A KEGG organism pathway
Organism: Chryseobacterium joostei (Prokaryotes > Bacteria > Bacteroidota > Chryseobacterium)
Derived from the reference map by orthology, which does not show that the pathway is active here.

## Reaction sequence 1
1. Pyruvate => (S)-2-Acetolactate. (S)-2-Acetolactate + CO2 <=> 2 Pyruvate (R00226, EC 2.2.1.6). Catalysed by acetolactate synthase I/II/III large subunit: ilvB (EG359_21345); acetolactate synthase I/III small subunit: EG359_21350.
2. (S)-2-Acetolactate <=> 3-Hydroxy-3-methyl-2-oxobutanoic acid (R05071, EC 1.1.1.86). Catalysed by ketol-acid reductoisomerase: ilvC (EG359_21355).
3. 3-Hydroxy-3-methyl-2-oxobutanoic acid => (R)-2,3-Dihydroxy-3-methylbutanoate. (R)-2,3-Dihydroxy-3-methylbutanoate + NADP+ <=> 3-Hydroxy-3-methyl-2-oxobutanoic acid + NADPH + H+ (R04440, EC 1.1.1.86). Catalysed by ketol-acid reductoisomerase: ilvC.
Alternative to steps 2-3: (S)-2-Acetolactate => (R)-2,3-Dihydroxy-3-methylbutanoate. (R)-2,3-Dihydroxy-3-methylbutanoate + NADP+ <=> (S)-2-Acetolactate + NADPH + H+ (R04439, EC 1.1.1.86). Catalysed by ketol-acid reductoisomerase: ilvC.
4. (R)-2,3-Dihydroxy-3-methylbutanoate => 3-Methyl-2-oxobutanoic acid. (R)-2,3-Dihydroxy-3-methylbutanoate <=> 3-Methyl-2-oxobutanoic acid + H2O (R04441, EC 4.2.1.9). Catalysed by dihydroxy-acid dehydratase: ilvD (EG359_21340).
5. 3-Methyl-2-oxobutanoic acid <=> L-Valine. L-Valine + 2-Oxoglutarate <=> 3-Methyl-2-oxobutanoic acid + L-Glutamate (R01214, EC 2.6.1.42). Catalysed by branched-chain amino acid aminotransferase: EG359_01305, ilvE (EG359_21335).
6. New starting compound: 2-Oxobutanoate => (S)-2-Aceto-2-hydroxybutanoate. Pyruvate + 2-Oxobutanoate <=> (S)-2-Aceto-2-hydroxybutanoate + CO2 (R08648, EC 2.2.1.6). Catalysed by acetolactate synthase I/II/III large subunit: ilvB; acetolactate synthase I/III small subunit: EG359_21350.
7. (S)-2-Aceto-2-hydroxybutanoate <=> (R)-3-Hydroxy-3-methyl-2-oxopentanoate (R05069, EC 1.1.1.86). Catalysed by ketol-acid reductoisomerase: ilvC.
8. (R)-3-Hydroxy-3-methyl-2-oxopentanoate => (R)-2,3-Dihydroxy-3-methylpentanoate. (R)-2,3-Dihydroxy-3-methylpentanoate + NADP+ <=> (R)-3-Hydroxy-3-methyl-2-oxopentanoate + NADPH + H+ (R05068, EC 1.1.1.86). Catalysed by ketol-acid reductoisomerase: ilvC.
9. (R)-2,3-Dihydroxy-3-methylpentanoate => (S)-3-Methyl-2-oxopentanoic acid. (R)-2,3-Dihydroxy-3-methylpentanoate <=> (S)-3-Methyl-2-oxopentanoic acid + H2O (R05070, EC 4.2.1.9). Catalysed by dihydroxy-acid dehydratase: ilvD.
10. (S)-3-Methyl-2-oxopentanoic acid <=> L-Isoleucine. L-Isoleucine + 2-Oxoglutarate <=> (S)-3-Methyl-2-oxopentanoic acid + L-Glutamate (R02199, EC 2.6.1.42). Catalysed by branched-chain amino acid aminotransferase: EG359_01305, ilvE.

## Reaction sequence 2
1. 5-Phospho-alpha-D-ribose 1-diphosphate => 1-(5-Phospho-D-ribosyl)-ATP. 1-(5-Phospho-D-ribosyl)-ATP + Diphosphate <=> ATP + 5-Phospho-alpha-D-ribose 1-diphosphate (R01071, EC 2.4.2.17). Catalysed by ATP phosphoribosyltransferase: EG359_02555.
2. 1-(5-Phospho-D-ribosyl)-ATP => Phosphoribosyl-AMP. 1-(5-Phospho-D-ribosyl)-ATP + H2O <=> Phosphoribosyl-AMP + Diphosphate (R04035, EC 3.6.1.31). Catalysed by phosphoribosyl-AMP cyclohydrolase / phosphoribosyl-ATP pyrophosphohydrolase: EG359_02590.
3. Phosphoribosyl-AMP => 5-(5-Phospho-D-ribosylaminoformimino)-1-(5-phosphoribosyl)-imidazole-4-carboxamide. Phosphoribosyl-AMP + H2O <=> 5-(5-Phospho-D-ribosylaminoformimino)-1-(5-phosphoribosyl)-imidazole-4-carboxamide (R04037, EC 3.5.4.19). Catalysed by phosphoribosyl-AMP cyclohydrolase / phosphoribosyl-ATP pyrophosphohydrolase: EG359_02590.
4. 5-(5-Phospho-D-ribosylaminoformimino)-1-(5-phosphoribosyl)-imidazole-4-carboxamide <=> N-(5'-Phospho-D-1'-ribulosylformimino)-5-amino-1-(5''-phospho-D-ribosyl)-4-imidazolecarboxamide (R04640, EC 5.3.1.16). Catalysed by phosphoribosylformimino-5-aminoimidazole carboxamide ribotide isomerase: hisA (EG359_02580).
5. N-(5'-Phospho-D-1'-ribulosylformimino)-5-amino-1-(5''-phospho-D-ribosyl)-4-imidazolecarboxamide => D-erythro-1-(Imidazol-4-yl)glycerol 3-phosphate. N-(5'-Phospho-D-1'-ribulosylformimino)-5-amino-1-(5''-phospho-D-ribosyl)-4-imidazolecarboxamide + L-Glutamine <=> D-erythro-1-(Imidazol-4-yl)glycerol 3-phosphate + 1-(5'-Phosphoribosyl)-5-amino-4-imidazolecarboxamide + L-Glutamate (R04558, EC 4.3.2.10). Catalysed by imidazole glycerol-phosphate synthase subunit HisF: hisF (EG359_02585); imidazole glycerol-phosphate synthase subunit HisH: hisH (EG359_02575).
6. D-erythro-1-(Imidazol-4-yl)glycerol 3-phosphate => 3-(Imidazol-4-yl)-2-oxopropyl phosphate. D-erythro-1-(Imidazol-4-yl)glycerol 3-phosphate <=> 3-(Imidazol-4-yl)-2-oxopropyl phosphate + H2O (R03457, EC 4.2.1.19). Catalysed by imidazoleglycerol-phosphate dehydratase / histidinol-phosphatase: hisB (EG359_02570).
7. 3-(Imidazol-4-yl)-2-oxopropyl phosphate => L-Histidinol phosphate. L-Histidinol phosphate + 2-Oxoglutarate <=> 3-(Imidazol-4-yl)-2-oxopropyl phosphate + L-Glutamate (R03243, EC 2.6.1.9). Catalysed by histidinol-phosphate aminotransferase: hisC (EG359_02565).
8. L-Histidinol phosphate => L-Histidinol. L-Histidinol phosphate + H2O <=> L-Histidinol + Orthophosphate (R03013, EC 3.1.3.15). Catalysed by imidazoleglycerol-phosphate dehydratase / histidinol-phosphatase: hisB.
9. L-Histidinol => L-Histidinal. L-Histidinol + NAD+ <=> L-Histidinal + NADH + H+ (R03012, EC 1.1.1.23). Catalysed by histidinol dehydrogenase: hisD (EG359_02560).
10. L-Histidinal => L-Histidine. L-Histidinal + H2O + NAD+ <=> L-Histidine + NADH + H+ (R01163, EC 1.1.1.23). Catalysed by histidinol dehydrogenase: hisD.

## Reaction sequence 3
1. Chorismate => Anthranilate. Chorismate + Ammonia <=> Anthranilate + Pyruvate + H2O (R00985, EC 4.1.3.27). Catalysed by anthranilate synthase component I: EG359_22095; anthranilate synthase component II: EG359_22090. Alternatively: Chorismate + L-Glutamine <=> Anthranilate + Pyruvate + L-Glutamate (R00986, EC 4.1.3.27). Catalysed by anthranilate synthase component I: EG359_22095; anthranilate synthase component II: EG359_22090.
2. Anthranilate => N-(5-Phospho-D-ribosyl)anthranilate. N-(5-Phospho-D-ribosyl)anthranilate + Diphosphate <=> Anthranilate + 5-Phospho-alpha-D-ribose 1-diphosphate (R01073, EC 2.4.2.18). Catalysed by anthranilate phosphoribosyltransferase: trpD (EG359_22085).
3. N-(5-Phospho-D-ribosyl)anthranilate <=> 1-(2-Carboxyphenylamino)-1-deoxy-D-ribulose 5-phosphate (R03509, EC 5.3.1.24). Catalysed by phosphoribosylanthranilate isomerase: EG359_22075.
4. 1-(2-Carboxyphenylamino)-1-deoxy-D-ribulose 5-phosphate => Indoleglycerol phosphate. 1-(2-Carboxyphenylamino)-1-deoxy-D-ribulose 5-phosphate <=> Indoleglycerol phosphate + CO2 + H2O (R03508, EC 4.1.1.48). Catalysed by indole-3-glycerol phosphate synthase: trpC (EG359_22080).
5. Indoleglycerol phosphate => L-Tryptophan. L-Serine + Indoleglycerol phosphate <=> L-Tryptophan + D-Glyceraldehyde 3-phosphate + H2O (R02722, EC 4.2.1.20). Catalysed by tryptophan synthase alpha chain: EG359_22060; tryptophan synthase beta chain: trpB (EG359_22065).

## Reaction sequence 4
1. Glycerone phosphate <=> D-Glyceraldehyde 3-phosphate. D-Glyceraldehyde 3-phosphate <=> Glycerone phosphate (R01015, EC 5.3.1.1). Catalysed by triosephosphate isomerase (TIM): EG359_21300.
2. D-Glyceraldehyde 3-phosphate <=> 3-Phospho-D-glyceroyl phosphate. D-Glyceraldehyde 3-phosphate + Orthophosphate + NAD+ <=> 3-Phospho-D-glyceroyl phosphate + NADH + H+ (R01061, EC 1.2.1.12). Catalysed by glyceraldehyde 3-phosphate dehydrogenase (phosphorylating): gap (EG359_11085).
3. 3-Phospho-D-glyceroyl phosphate <=> 3-Phospho-D-glycerate. ATP + 3-Phospho-D-glycerate <=> ADP + 3-Phospho-D-glyceroyl phosphate (R01512, EC 2.7.2.3). Catalysed by phosphoglycerate kinase: pgk (EG359_14680).
4. 3-Phospho-D-glycerate <=> 2-Phospho-D-glycerate. 2-Phospho-D-glycerate <=> 3-Phospho-D-glycerate (R01518, EC 5.4.2.11, 5.4.2.12). Catalysed by 2,3-bisphosphoglycerate-dependent phosphoglycerate mutase: EG359_03010; 2,3-bisphosphoglycerate-independent phosphoglycerate mutase: EG359_01555.
5. 2-Phospho-D-glycerate <=> Phosphoenolpyruvate. 2-Phospho-D-glycerate <=> Phosphoenolpyruvate + H2O (R00658, EC 4.2.1.11). Catalysed by enolase 1/2/3: EG359_16985.
6. Phosphoenolpyruvate => Pyruvate. ATP + Pyruvate <=> ADP + Phosphoenolpyruvate (R00200, EC 2.7.1.40). Catalysed by pyruvate kinase: pyk (EG359_12130).

## Reaction sequence 5
1. L-Aspartate => 4-Phospho-L-aspartate. ATP + L-Aspartate <=> ADP + 4-Phospho-L-aspartate (R00480, EC 2.7.2.4). Catalysed by aspartate kinase: EG359_08365; bifunctional aspartokinase / homoserine dehydrogenase 1: EG359_10835, EG359_17195.
2. 4-Phospho-L-aspartate => L-Aspartate 4-semialdehyde. L-Aspartate 4-semialdehyde + Orthophosphate + NADP+ <=> 4-Phospho-L-aspartate + NADPH + H+ (R02291, EC 1.2.1.11). Catalysed by aspartate-semialdehyde dehydrogenase: EG359_16020.
3. L-Aspartate 4-semialdehyde => L-Homoserine. L-Homoserine + NAD+ <=> L-Aspartate 4-semialdehyde + NADH + H+ (R01773, EC 1.1.1.3). Catalysed by bifunctional aspartokinase / homoserine dehydrogenase 1: EG359_10835, EG359_17195. Alternatively: L-Homoserine + NADP+ <=> L-Aspartate 4-semialdehyde + NADPH + H+ (R01775, EC 1.1.1.3). Catalysed by bifunctional aspartokinase / homoserine dehydrogenase 1: EG359_10835, EG359_17195.
4. L-Homoserine => O-Phospho-L-homoserine. ATP + L-Homoserine <=> ADP + O-Phospho-L-homoserine (R01771, EC 2.7.1.39). Catalysed by homoserine kinase: EG359_10840.
5. O-Phospho-L-homoserine => L-Threonine. O-Phospho-L-homoserine + H2O <=> L-Threonine + Orthophosphate (R01466, EC 4.2.3.1). Catalysed by threonine synthase: EG359_10845.

## Reaction sequence 6
1. D-Fructose 6-phosphate + D-Glyceraldehyde 3-phosphate <=> D-Erythrose 4-phosphate + D-Xylulose 5-phosphate (R01067, EC 2.2.1.1). Catalysed by transketolase: EG359_19420, EG359_19425.
2. D-Erythrose 4-phosphate + D-Fructose 6-phosphate <=> Sedoheptulose 7-phosphate + D-Glyceraldehyde 3-phosphate. Sedoheptulose 7-phosphate + D-Glyceraldehyde 3-phosphate <=> D-Erythrose 4-phosphate + D-Fructose 6-phosphate (R08575, EC 2.2.1.2). Catalysed by transaldolase: fsa (EG359_04560).
3. Sedoheptulose 7-phosphate + D-Glyceraldehyde 3-phosphate <=> D-Ribose 5-phosphate + D-Xylulose 5-phosphate (R01641, EC 2.2.1.1). Catalysed by transketolase: EG359_19420, EG359_19425.
4. D-Xylulose 5-phosphate <=> D-Ribulose 5-phosphate. D-Ribulose 5-phosphate <=> D-Xylulose 5-phosphate (R01529, EC 5.1.3.1). Catalysed by ribulose-phosphate 3-epimerase: EG359_01280.
5. D-Ribulose 5-phosphate <=> D-Ribose 5-phosphate. D-Ribose 5-phosphate <=> D-Ribulose 5-phosphate (R01056, EC 5.3.1.6). Catalysed by ribose 5-phosphate isomerase B: rpiB (EG359_14675).

## Reaction sequence 7
1. Oxaloacetate + Acetyl-CoA => Citrate. Citrate + CoA <=> Acetyl-CoA + H2O + Oxaloacetate (R00351, EC 2.3.3.1). Catalysed by citrate synthase: EG359_16990.
2. Citrate => Isocitrate. Citrate <=> cis-Aconitate + H2O (R01325, EC 4.2.1.3). Catalysed by aconitate hydratase: EG359_13345; aconitate hydratase 2 / 2-methylisocitrate dehydratase: EG359_13340. Then: Isocitrate <=> cis-Aconitate + H2O (R01900, EC 4.2.1.3). Catalysed by aconitate hydratase: EG359_13345; aconitate hydratase 2 / 2-methylisocitrate dehydratase: EG359_13340. Alternatively: Citrate <=> Isocitrate (R01324, EC 4.2.1.3). Catalysed by aconitate hydratase: EG359_13345; aconitate hydratase 2 / 2-methylisocitrate dehydratase: EG359_13340.
3. Isocitrate => 2-Oxoglutarate. Isocitrate + NADP+ <=> Oxalosuccinate + NADPH + H+ (R01899, EC 1.1.1.42). Catalysed by isocitrate dehydrogenase: EG359_05290. Then: Oxalosuccinate <=> 2-Oxoglutarate + CO2 (R00268, EC 1.1.1.42). Catalysed by isocitrate dehydrogenase: EG359_05290. Alternatively: Isocitrate + NADP+ <=> 2-Oxoglutarate + CO2 + NADPH + H+ (R00267, EC 1.1.1.42). Catalysed by isocitrate dehydrogenase: EG359_05290.

## Reaction sequence 8
1. L-Serine => O-Acetyl-L-serine. L-Serine + Acetyl-CoA <=> O-Acetyl-L-serine + CoA (R00586, EC 2.3.1.30). Catalysed by serine O-acetyltransferase: EG359_03410, EG359_16175.
2. O-Acetyl-L-serine + Hydrogen sulfide => L-Cysteine. O-Acetyl-L-serine + Hydrogen sulfide <=> L-Cysteine + Acetate (R00897, EC 2.5.1.47). Catalysed by cysteine synthase: cysK (EG359_03415).

## Reaction sequence 9
1. L-Serine + L-Homocysteine => L-Cystathionine. L-Serine + L-Homocysteine <=> L-Cystathionine + H2O (R01290, EC 4.2.1.22). Catalysed by cystathionine beta-synthase: EG359_03700, EG359_08460.
2. L-Cystathionine => L-Cysteine. L-Cystathionine + H2O <=> L-Cysteine + Ammonia + 2-Oxobutanoate (R01001, EC 4.4.1.1). Catalysed by cystathionine gamma-lyase: EG359_08755.

## Reaction sequence 10 (genes listed for only part of it)
1. L-Aspartate => 4-Phospho-L-aspartate. Reaction R00480 (EG359_08365, EG359_10835, EG359_17195), as in step 1 of reaction sequence 5.
2. 4-Phospho-L-aspartate => L-Aspartate 4-semialdehyde. Reaction R02291 (EG359_16020), as in step 2 of reaction sequence 5.
3. L-Aspartate 4-semialdehyde => (2S,4S)-4-Hydroxy-2,3,4,5-tetrahydrodipicolinate. L-Aspartate 4-semialdehyde + Pyruvate <=> (2S,4S)-4-Hydroxy-2,3,4,5-tetrahydrodipicolinate + H2O (R10147, EC 4.3.3.7). Catalysed by 4-hydroxy-tetrahydrodipicolinate synthase: EG359_02980, EG359_18990.
4. (2S,4S)-4-Hydroxy-2,3,4,5-tetrahydrodipicolinate => 2,3,4,5-Tetrahydrodipicolinate. 2,3,4,5-Tetrahydrodipicolinate + NAD+ + H2O <=> (2S,4S)-4-Hydroxy-2,3,4,5-tetrahydrodipicolinate + NADH + H+ (R04198, EC 1.17.1.8). Catalysed by 4-hydroxy-tetrahydrodipicolinate reductase: dapB (EG359_20375). Alternatively: 2,3,4,5-Tetrahydrodipicolinate + NADP+ + H2O <=> (2S,4S)-4-Hydroxy-2,3,4,5-tetrahydrodipicolinate + NADPH + H+ (R04199, EC 1.17.1.8). Catalysed by 4-hydroxy-tetrahydrodipicolinate reductase: dapB.
5. 2,3,4,5-Tetrahydrodipicolinate => N-Succinyl-2-L-amino-6-oxoheptanedioate. Succinyl-CoA + 2,3,4,5-Tetrahydrodipicolinate + H2O <=> CoA + N-Succinyl-2-L-amino-6-oxoheptanedioate (R04365, EC 2.3.1.117). Catalysed by 2,3,4,5-tetrahydropyridine-2,6-dicarboxylate N-succinyltransferase: EG359_02530.
6. N-Succinyl-2-L-amino-6-oxoheptanedioate => N-Succinyl-LL-2,6-diaminoheptanedioate. N-Succinyl-LL-2,6-diaminoheptanedioate + 2-Oxoglutarate <=> N-Succinyl-2-L-amino-6-oxoheptanedioate + L-Glutamate (R04475, EC 2.6.1.17). Catalysed by acetylornithine/N-succinyldiaminopimelate aminotransferase: EG359_00425, EG359_09915.
7. N-Succinyl-LL-2,6-diaminoheptanedioate => LL-2,6-Diaminoheptanedioate. Reaction R02734. No gene is listed for this step.
8. LL-2,6-Diaminoheptanedioate <=> meso-2,6-Diaminoheptanedioate (R02735, EC 5.1.1.7). Catalysed by diaminopimelate epimerase: EG359_00270.
9. meso-2,6-Diaminoheptanedioate => L-Lysine. meso-2,6-Diaminoheptanedioate <=> L-Lysine + CO2 (R00451, EC 4.1.1.20). Catalysed by diaminopimelate decarboxylase: lysA (EG359_13830).

## Reaction sequence 11 (genes listed for only part of it)
1. L-Aspartate => 4-Phospho-L-aspartate. Reaction R00480 (EG359_08365, EG359_10835, EG359_17195), as in step 1 of reaction sequence 5.
2. 4-Phospho-L-aspartate => L-Aspartate 4-semialdehyde. Reaction R02291 (EG359_16020), as in step 2 of reaction sequence 5.
3. L-Aspartate 4-semialdehyde => L-Homoserine. Reaction R01773 (EG359_10835, EG359_17195), as in step 3 of reaction sequence 5. Alternatively: Reaction R01775 (EG359_10835, EG359_17195), as in step 3 of reaction sequence 5.
4. L-Homoserine => O-Succinyl-L-homoserine. Succinyl-CoA + L-Homoserine <=> CoA + O-Succinyl-L-homoserine (R01777, EC 2.3.1.46). Catalysed by homoserine O-acetyltransferase/O-succinyltransferase: EG359_17190.
5. O-Succinyl-L-homoserine => L-Cystathionine. Reaction R03260. No gene is listed for this step.
6. From the product of step 3: L-Homoserine => O-Phospho-L-homoserine. Reaction R01771 (EG359_10840), as in step 4 of reaction sequence 5.
7. O-Phospho-L-homoserine => L-Cystathionine. Reaction R13363. No gene is listed for this step.
8. L-Cystathionine => L-Homocysteine. Reaction R01286. No gene is listed for this step.
9. L-Homocysteine => L-Methionine. 5-Methyltetrahydrofolate + L-Homocysteine <=> Tetrahydrofolate + L-Methionine (R00946, EC 2.1.1.13). Catalysed by 5-methyltetrahydrofolate--homocysteine methyltransferase: EG359_17210, metH (EG359_17220). Alternatively: 5-Methyltetrahydropteroyltri-L-glutamate + L-Homocysteine <=> Tetrahydropteroyltri-L-glutamate + L-Methionine (R04405, EC 2.1.1.14). Catalysed by 5-methyltetrahydropteroyltriglutamate--homocysteine methyltransferase: EG359_03500.

## Reaction sequence 12 (genes listed for only part of it)
1. L-Glutamate => N-Acetyl-L-glutamate. Reaction R00259. No gene is listed for this step.
2. N-Acetyl-L-glutamate => N-Acetyl-L-glutamate 5-phosphate. ATP + N-Acetyl-L-glutamate <=> ADP + N-Acetyl-L-glutamate 5-phosphate (R02649, EC 2.7.2.8). Catalysed by acetylglutamate kinase: argB (EG359_00435).
3. N-Acetyl-L-glutamate 5-phosphate => N-Acetyl-L-glutamate 5-semialdehyde. N-Acetyl-L-glutamate 5-semialdehyde + Orthophosphate + NADP+ <=> N-Acetyl-L-glutamate 5-phosphate + NADPH + H+ (R03443, EC 1.2.1.38). Catalysed by N-acetyl-gamma-glutamyl-phosphate reductase: EG359_00420.
4. N-Acetyl-L-glutamate 5-semialdehyde => N-Acetylornithine. N-Acetylornithine + 2-Oxoglutarate <=> N-Acetyl-L-glutamate 5-semialdehyde + L-Glutamate (R02283, EC 2.6.1.11). Catalysed by acetylornithine/N-succinyldiaminopimelate aminotransferase: EG359_00425, EG359_09915.
5. N-Acetylornithine + Carbamoyl phosphate => N-Acetyl-L-citrulline. Reaction R07245. No gene is listed for this step.
6. N-Acetyl-L-citrulline => L-Citrulline. N-Acetyl-L-citrulline + H2O <=> Acetate + L-Citrulline (R09107, EC 3.5.1.16). Catalysed by acetylornithine deacetylase: EG359_00440.
7. L-Citrulline + L-Aspartate => N-(L-Arginino)succinate. ATP + L-Citrulline + L-Aspartate <=> AMP + Diphosphate + N-(L-Arginino)succinate (R01954, EC 6.3.4.5). Catalysed by argininosuccinate synthase: EG359_00415.
8. N-(L-Arginino)succinate => L-Arginine + Fumarate. N-(L-Arginino)succinate <=> Fumarate + L-Arginine (R01086, EC 4.3.2.1). Catalysed by argininosuccinate lyase: argH (EG359_00445).

## Reaction sequence 13 (genes listed for only part of it)
1. Phosphoenolpyruvate + D-Erythrose 4-phosphate => 2-Dehydro-3-deoxy-D-arabino-heptonate 7-phosphate. Reaction R01826. No gene is listed for this step.
2. 2-Dehydro-3-deoxy-D-arabino-heptonate 7-phosphate => 3-Dehydroquinate. 2-Dehydro-3-deoxy-D-arabino-heptonate 7-phosphate <=> 3-Dehydroquinate + Orthophosphate (R03083, EC 4.2.3.4). Catalysed by 3-dehydroquinate synthase: aroB (EG359_02905).
3. 3-Dehydroquinate => 3-Dehydroshikimate. 3-Dehydroquinate <=> 3-Dehydroshikimate + H2O (R03084, EC 4.2.1.10). Catalysed by 3-dehydroquinate dehydratase II: EG359_16435.
4. 3-Dehydroshikimate => Shikimate. Reaction R02413. No gene is listed for this step.
5. Shikimate => Shikimate 3-phosphate. ATP + Shikimate <=> ADP + Shikimate 3-phosphate (R02412, EC 2.7.1.71). Catalysed by shikimate kinase: EG359_19095.
6. Shikimate 3-phosphate => 5-O-(1-Carboxyvinyl)-3-phosphoshikimate. Phosphoenolpyruvate + Shikimate 3-phosphate <=> Orthophosphate + 5-O-(1-Carboxyvinyl)-3-phosphoshikimate (R03460, EC 2.5.1.19). Catalysed by 3-phosphoshikimate 1-carboxyvinyltransferase: EG359_12770.
7. 5-O-(1-Carboxyvinyl)-3-phosphoshikimate => Chorismate. 5-O-(1-Carboxyvinyl)-3-phosphoshikimate <=> Chorismate + Orthophosphate (R01714, EC 4.2.3.5). Catalysed by chorismate synthase: EG359_10880.

## Reaction sequence 14
1. Chorismate <=> Prephenate (R01715, EC 5.4.99.5). Catalysed by chorismate mutase: EG359_01250.
2. Prephenate => Phenylpyruvate. Prephenate <=> Phenylpyruvate + H2O + CO2 (R01373, EC 4.2.1.51). Catalysed by prephenate dehydratase: pheA (EG359_22350).
3. Phenylpyruvate => L-Phenylalanine. L-Phenylalanine + 2-Oxoglutarate <=> Phenylpyruvate + L-Glutamate (R00694, EC 2.6.1.1, 2.6.1.9). Catalysed by aspartate aminotransferase: EG359_01410, EG359_03790, EG359_10555; histidinol-phosphate aminotransferase: hisC.

## Reaction sequence 15
1. Chorismate => Prephenate. Reaction R01715 (EG359_01250), as in step 1 of reaction sequence 14.
2. Prephenate => 3-(4-Hydroxyphenyl)pyruvate. Prephenate + NAD+ <=> 3-(4-Hydroxyphenyl)pyruvate + CO2 + NADH + H+ (R01728, EC 1.3.1.12). Catalysed by prephenate dehydrogenase: EG359_21180.
3. 3-(4-Hydroxyphenyl)pyruvate => L-Tyrosine. L-Tyrosine + 2-Oxoglutarate <=> 3-(4-Hydroxyphenyl)pyruvate + L-Glutamate (R00734, EC 2.6.1.1, 2.6.1.9). Catalysed by aspartate aminotransferase: EG359_01410, EG359_03790, EG359_10555; histidinol-phosphate aminotransferase: hisC.

## Reaction sequence 16 (genes listed for only part of it)
1. Pyruvate => (R)-2-Methylmalate. Reaction R07399. No gene is listed for this step.
2. (R)-2-Methylmalate => 2-Methylmaleate. (R)-2-Methylmalate <=> 2-Methylmaleate + H2O (R03896, EC 4.2.1.35). Catalysed by 3-isopropylmalate/(R)-2-methylmalate dehydratase large subunit: leuC (EG359_02785); 3-isopropylmalate/(R)-2-methylmalate dehydratase small subunit: leuD (EG359_02790).
3. 2-Methylmaleate => D-erythro-3-Methylmalate. 2-Methylmaleate + H2O <=> D-erythro-3-Methylmalate (R03898, EC 4.2.1.35). Catalysed by 3-isopropylmalate/(R)-2-methylmalate dehydratase large subunit: leuC; 3-isopropylmalate/(R)-2-methylmalate dehydratase small subunit: leuD.
4. D-erythro-3-Methylmalate => 2-Oxobutanoate. 2-Oxobutanoate + CO2 + NADH + H+ <=> D-erythro-3-Methylmalate + NAD+ (R00994, EC 1.1.1.85). Catalysed by 3-isopropylmalate dehydrogenase: leuB (EG359_02795).

## Reaction sequence 17 (genes listed for only part of it)
1. 3-Phospho-D-glycerate <=> 3-Phosphonooxypyruvate. 3-Phospho-D-glycerate + NAD+ <=> 3-Phosphonooxypyruvate + NADH + H+ (R01513, EC 1.1.1.95). Catalysed by D-3-phosphoglycerate dehydrogenase / 2-oxoglutarate reductase: EG359_01360, EG359_13315, EG359_22305.
2. 3-Phosphonooxypyruvate <=> O-Phospho-L-serine. O-Phospho-L-serine + 2-Oxoglutarate <=> 3-Phosphonooxypyruvate + L-Glutamate (R04173, EC 2.6.1.52). Catalysed by phosphoserine aminotransferase: serC (EG359_01365).
3. O-Phospho-L-serine => L-Serine. Reaction R00582. No gene is listed for this step.

## Reaction sequence 18 (genes listed for only part of it)
1. D-Ribulose 5-phosphate + Formaldehyde <=> D-arabino-Hex-3-ulose 6-phosphate. Reaction R05338. No gene is listed for this step.
2. D-arabino-Hex-3-ulose 6-phosphate <=> D-Fructose 6-phosphate. Reaction R05339. No gene is listed for this step.
3. D-Fructose 6-phosphate <=> D-Fructose 1,6-bisphosphate. ATP + D-Fructose 6-phosphate <=> ADP + D-Fructose 1,6-bisphosphate (R00756, EC 2.7.1.11). Catalysed by 6-phosphofructokinase 1: pfkA (EG359_11080); 6-phosphofructokinase 2: EG359_06580.
4. D-Fructose 1,6-bisphosphate <=> D-Glyceraldehyde 3-phosphate. D-Fructose 1,6-bisphosphate <=> Glycerone phosphate + D-Glyceraldehyde 3-phosphate (R01068, EC 4.1.2.13). Catalysed by fructose-bisphosphate aldolase, class II: fbaA (EG359_15005).

## Further reactions
L-Threonine => 2-Oxobutanoate. L-Threonine <=> 2-Oxobutanoate + Ammonia (R00996, EC 4.3.1.19). Catalysed by threonine dehydratase: ilvA (EG359_21360).
L-Methionine => S-Adenosyl-L-methionine. Orthophosphate + Diphosphate + S-Adenosyl-L-methionine <=> ATP + L-Methionine + H2O (R00177, EC 2.5.1.6). Catalysed by S-adenosylmethionine synthetase: EG359_13265.
S-Adenosyl-L-homocysteine => S-Ribosyl-L-homocysteine. S-Adenosyl-L-homocysteine + H2O <=> S-Ribosyl-L-homocysteine + Adenine (R00194, EC 3.2.2.9). Catalysed by adenosylhomocysteine nucleosidase: EG359_03125.
N-Acetylornithine => L-Ornithine. N-Acetylornithine + H2O <=> Acetate + L-Ornithine (R00669, EC 3.5.1.16). Catalysed by acetylornithine deacetylase: EG359_00440.
(S)-1-Pyrroline-5-carboxylate => L-Proline. L-Proline + NADP+ <=> (S)-1-Pyrroline-5-carboxylate + NADPH + H+ (R01251, EC 1.5.1.2). Catalysed by pyrroline-5-carboxylate reductase: EG359_10590.
L-Arogenate => L-Phenylalanine. L-Arogenate <=> L-Phenylalanine + H2O + CO2 (R00691, EC 4.2.1.51). Catalysed by prephenate dehydratase: pheA.
D-Ribose 5-phosphate => 5-Phospho-alpha-D-ribose 1-diphosphate. ATP + D-Ribose 5-phosphate <=> AMP + 5-Phospho-alpha-D-ribose 1-diphosphate (R01049, EC 2.7.6.1). Catalysed by ribose-phosphate pyrophosphokinase: EG359_15520.
3-Methyl-2-oxobutanoic acid => alpha-Isopropylmalate. alpha-Isopropylmalate + CoA <=> Acetyl-CoA + 3-Methyl-2-oxobutanoic acid + H2O (R01213, EC 2.3.3.13). Catalysed by 2-isopropylmalate synthase: EG359_02780.
alpha-Isopropylmalate => (2R,3S)-3-Isopropylmalate. (2R,3S)-3-Isopropylmalate <=> alpha-Isopropylmalate (R10170, EC 4.2.1.33). Catalysed by 3-isopropylmalate/(R)-2-methylmalate dehydratase large subunit: leuC; 3-isopropylmalate/(R)-2-methylmalate dehydratase small subunit: leuD.
(2R,3S)-3-Isopropylmalate => 4-Methyl-2-oxopentanoate. (2R,3S)-3-Isopropylmalate + NAD+ <=> 4-Methyl-2-oxopentanoate + CO2 + NADH + H+ (R10052, EC 1.1.1.85). Catalysed by 3-isopropylmalate dehydrogenase: leuB.
L-Aspartate <=> Oxaloacetate. L-Aspartate + 2-Oxoglutarate <=> Oxaloacetate + L-Glutamate (R00355, EC 2.6.1.1). Catalysed by aspartate aminotransferase: EG359_01410, EG359_03790, EG359_10555.
L-Aspartate => L-Asparagine. ATP + L-Aspartate + L-Glutamine + H2O <=> AMP + Diphosphate + L-Asparagine + L-Glutamate (R00578, EC 6.3.5.4). Catalysed by asparagine synthase (glutamine-hydrolysing): asnB (EG359_16260), EG359_19490.
L-Glutamate => L-Glutamine. ATP + L-Glutamate + Ammonia <=> ADP + Orthophosphate + L-Glutamine (R00253, EC 6.3.1.2). Catalysed by glutamine synthetase: EG359_15590.
L-Threonine <=> Glycine. L-Threonine <=> Glycine + Acetaldehyde (R00751, EC 4.1.2.48). Catalysed by threonine aldolase: EG359_03590.
Glycine <=> L-Serine. 5,10-Methylenetetrahydrofolate + Glycine + H2O <=> Tetrahydrofolate + L-Serine (R00945, EC 2.1.2.1). Catalysed by glycine hydroxymethyltransferase: EG359_09515.
L-Serine => Pyruvate. L-Serine <=> Pyruvate + Ammonia (R00220, EC 4.3.1.17, 4.3.1.19). Catalysed by L-serine dehydratase: EG359_21155; threonine dehydratase: ilvA.
(S)-1-Pyrroline-5-carboxylate => L-Proline. L-Proline + NAD+ <=> (S)-1-Pyrroline-5-carboxylate + NADH + H+ (R01248, EC 1.5.1.2). Catalysed by pyrroline-5-carboxylate reductase: EG359_10590.
O-Phospho-L-serine => L-Cysteine. O-Phospho-L-serine + Hydrogen sulfide <=> L-Cysteine + Orthophosphate (R07274, EC 2.5.1.47). Catalysed by cysteine synthase: cysK.
L-Histidinol => L-Histidine. L-Histidinol + 2 NAD+ + H2O <=> L-Histidine + 2 NADH + 2 H+ (R01158, EC 1.1.1.23). Catalysed by histidinol dehydrogenase: hisD.
L-Leucine <=> 4-Methyl-2-oxopentanoate. L-Leucine + 2-Oxoglutarate <=> 4-Methyl-2-oxopentanoate + L-Glutamate (R01090, EC 2.6.1.42). Catalysed by branched-chain amino acid aminotransferase: EG359_01305, ilvE.

The pathway described above: Biosynthesis of amino acids - Chryseobacterium joostei
KEGG pathway cjt01230
Class: Pathway map

This map presents a modular architecture of the biosynthesis pathways of twenty amino acids, which may be viewed as consisting of the core part and its extensions. The core part is the KEGG module for conversion of three-carbon compounds from glyceraldehyde-3P to pyruvate, together with the pathways around serine and glycine. This KEGG module is the most conserved one in the KEGG MODULE database and is found in almost all the completely sequenced genomes. The extensions are the pathways containing the reaction modules RM001, RM033, RM032, and RM002 for biosynthesis of branched-chain amino acids (left) and basic amino acids (bottom), and the pathways for biosynthesis of histidine and aromatic amino acids (top right). It is interesting to note that the so-called essential amino acids that cannot be synthesized in human and other organisms generally appear in these extensions. Furthermore, the bottom extension of basic amino acids appears to be most divergent containing multiple pathways for lysine biosynthesis and multiple gene sets for arginine biosynthesis.

## Modules complete in this genome
Valine/isoleucine biosynthesis, pyruvate => valine / 2-oxobutanoate => isoleucine (M00019)
Cysteine biosynthesis, serine => cysteine (M00021)
Tryptophan biosynthesis, chorismate => tryptophan (M00023)
Histidine biosynthesis, PRPP => histidine (M00026)
Cysteine biosynthesis, homocysteine + serine => cysteine (M00338)
Citrate cycle, first carbon oxidation, oxaloacetate => 2-oxoglutarate (M00010)
Glycolysis, core module involving three-carbon compounds (M00002)
PRPP biosynthesis, ribose-5P => PRPP (M00005)
Pentose phosphate pathway, non-oxidative phase, fructose-6P => ribose-5P (M00007)
Threonine biosynthesis, aspartate => homoserine => threonine (M00018)
Isoleucine biosynthesis, threonine => 2-oxobutanoate => isoleucine (M00570)
Leucine biosynthesis, 2-oxoisovalerate => 2-oxoisocaproate (M00432)
